Transport, periplasmatic in Escherichia coli 2730450 (part 5 of 5)
Subsystem of AGORA2 Escherichia coli 2730450, a genome-scale metabolic model of Escherichia coli 2730450, version 2.01. It holds 1157 reactions.

937. beta-glucuronidase reaction product export SKF 104557  (N-Despropyl Ropinirole), periplasmatic
   SKF 104557 (N-Despropyl Ropinirole) [cytosol] -> SKF 104557 (N-Despropyl Ropinirole) [periplasm]

938. SKF 104557  (N-Despropyl Ropinirole) diffusion extracellular to periplasm
   SKF 104557 (N-Despropyl Ropinirole) [extracellular space] <-> SKF 104557 (N-Despropyl Ropinirole) [periplasm]

939. SKF 96990 Glucuronide diffusion extracellular to periplasm
   SKF 96990 Glucuronide [extracellular space] <-> SKF 96990 Glucuronide [periplasm]

940. Glucuronate transport in via proton symport SKF 96990 Glucuronide, periplasmatic
   H+ [periplasm] + SKF 96990 Glucuronide [periplasm] -> H+ [cytosol] + SKF 96990 Glucuronide [cytosol]

941. beta-glucuronidase reaction product export SKF 96990, periplasmatic
   SKF 96990 [cytosol] -> SKF 96990 [periplasm]

942. SKF 96990 diffusion extracellular to periplasm
   SKF 96990 [extracellular space] <-> SKF 96990 [periplasm]

943. SKF 89124 Glucuronide diffusion extracellular to periplasm
   SKF 89124 Glucuronide [extracellular space] <-> SKF 89124 Glucuronide [periplasm]

944. Glucuronate transport in via proton symport SKF 89124 Glucuronide, periplasmatic
   H+ [periplasm] + SKF 89124 Glucuronide [periplasm] -> H+ [cytosol] + SKF 89124 Glucuronide [cytosol]

945. beta-glucuronidase reaction product export Hydroxy Ropinirole, periplasmatic
   Hydroxy Ropinirole [cytosol] -> Hydroxy Ropinirole [periplasm]

946. Hydroxy Ropinirole diffusion extracellular to periplasm
   Hydroxy Ropinirole [extracellular space] <-> Hydroxy Ropinirole [periplasm]

947. rosuvastatin-glucuronide diffusion extracellular to periplasm
   rosuvastatin-glucuronide [extracellular space] <-> rosuvastatin-glucuronide [periplasm]

948. Glucuronate transport in via proton symport rosuvastatin-glucuronide, periplasmatic
   H+ [periplasm] + rosuvastatin-glucuronide [periplasm] -> H+ [cytosol] + rosuvastatin-glucuronide [cytosol]

949. beta-glucuronidase reaction product export rosuvastatin, periplasmatic
   rosuvastatin [cytosol] -> rosuvastatin [periplasm]

950. rosuvastatin diffusion extracellular to periplasm
   rosuvastatin [extracellular space] <-> rosuvastatin [periplasm]

951. R-6-Hydroxywarfarin Glucuronate diffusion extracellular to periplasm
   R-6-Hydroxywarfarin Glucuronate [extracellular space] <-> R-6-Hydroxywarfarin Glucuronate [periplasm]

952. Glucuronate transport in via proton symport R-6-Hydroxywarfarin Glucuronate, periplasmatic
   R-6-Hydroxywarfarin Glucuronate [periplasm] + H+ [periplasm] -> R-6-Hydroxywarfarin Glucuronate [cytosol] + H+ [cytosol]

953. beta-glucuronidase reaction product export R-6-Hydroxywarfarin, periplasmatic
   R-6-Hydroxywarfarin [cytosol] -> R-6-Hydroxywarfarin [periplasm]

954. R-6-Hydroxywarfarin diffusion extracellular to periplasm
   R-6-Hydroxywarfarin [extracellular space] <-> R-6-Hydroxywarfarin [periplasm]

955. R-7-Hydroxy Warfarin Glucuronate diffusion extracellular to periplasm
   R-7-Hydroxy Warfarin Glucuronate [extracellular space] <-> R-7-Hydroxy Warfarin Glucuronate [periplasm]

956. Glucuronate transport in via proton symport R-7-Hydroxy Warfarin Glucuronate, periplasmatic
   R-7-Hydroxy Warfarin Glucuronate [periplasm] + H+ [periplasm] -> R-7-Hydroxy Warfarin Glucuronate [cytosol] + H+ [cytosol]

957. beta-glucuronidase reaction product export R-7-Hydroxywarfarin, periplasmatic
   R-7-Hydroxywarfarin [cytosol] -> R-7-Hydroxywarfarin [periplasm]

958. R-7-Hydroxywarfarin diffusion extracellular to periplasm
   R-7-Hydroxywarfarin [extracellular space] <-> R-7-Hydroxywarfarin [periplasm]

959. R-8-Hydroxywarfarin Glucuronate diffusion extracellular to periplasm
   R-8-Hydroxywarfarin Glucuronate [extracellular space] <-> R-8-Hydroxywarfarin Glucuronate [periplasm]

960. Glucuronate transport in via proton symport R-8-Hydroxywarfarin Glucuronate, periplasmatic
   R-8-Hydroxywarfarin Glucuronate [periplasm] + H+ [periplasm] -> R-8-Hydroxywarfarin Glucuronate [cytosol] + H+ [cytosol]

961. beta-glucuronidase reaction product export R-8-Hydroxywarfarin, periplasmatic
   R-8-Hydroxywarfarin [cytosol] -> R-8-Hydroxywarfarin [periplasm]

962. R-8-Hydroxywarfarin diffusion extracellular to periplasm
   R-8-Hydroxywarfarin [extracellular space] <-> R-8-Hydroxywarfarin [periplasm]

963. Salicin diffusion extracellular to periplasm
   Salicin [extracellular space] <-> Salicin [periplasm]

964. salicin transport via PEP:Pyr PTS, periplasmatic
   Phosphoenolpyruvate [cytosol] + Salicin [periplasm] -> Pyruvate [cytosol] + Salicin 6-phosphate [cytosol]

965. D-glucitol diffusion extracellular to periplasm
   D-glucitol [extracellular space] <-> D-glucitol [periplasm]

966. D sorbitol transport via PEPPyr PTS, periplasmatic
   Phosphoenolpyruvate [cytosol] + D-glucitol [periplasm] -> Pyruvate [cytosol] + D-Sorbitol 6-phosphate [cytosol]

967. beta-glucuronidase reaction product export Sb-611855 (Intermediate Of M3), periplasmatic
   Sb-611855 (Intermediate Of M3) [cytosol] -> Sb-611855 (Intermediate Of M3) [periplasm]

968. Sb-611855 (Intermediate Of M3) diffusion extracellular to periplasm
   Sb-611855 (Intermediate Of M3) [extracellular space] <-> Sb-611855 (Intermediate Of M3) [periplasm]

969. beta-glucuronidase reaction product export Sb_Y (Intermediate Of M4), periplasmatic
   Sb_Y (Intermediate Of M4) [cytosol] -> Sb_Y (Intermediate Of M4) [periplasm]

970. Sb_Y (Intermediate Of M4) diffusion extracellular to periplasm
   Sb_Y (Intermediate Of M4) [extracellular space] <-> Sb_Y (Intermediate Of M4) [periplasm]

971. SCH 488128 diffusion extracellular to periplasm
   SCH 488128 [extracellular space] <-> SCH 488128 [periplasm]

972. Glucuronate transport in via proton symport SCH 488128, periplasmatic
   H+ [periplasm] + SCH 488128 [periplasm] -> H+ [cytosol] + SCH 488128 [cytosol]

973. SCH 57871 Glucuronide diffusion extracellular to periplasm
   SCH 57871 Glucuronide [extracellular space] <-> SCH 57871 Glucuronide [periplasm]

974. Glucuronate transport in via proton symport SCH 57871 Glucuronide, periplasmatic
   H+ [periplasm] + SCH 57871 Glucuronide [periplasm] -> H+ [cytosol] + SCH 57871 Glucuronide [cytosol]

975. beta-glucuronidase reaction product export SCH 57871, periplasmatic
   SCH 57871 [cytosol] -> SCH 57871 [periplasm]

976. SCH 57871 diffusion extracellular to periplasm
   SCH 57871 [extracellular space] <-> SCH 57871 [periplasm]

977. selenite diffusion extracellular to periplasm
   selenite [extracellular space] <-> selenite [periplasm]

978. selenate diffusion extracellular to periplasm
   selenate [extracellular space] <-> selenate [periplasm]

979. D-serine diffusion extracellular to periplasm
   D-serine [extracellular space] <-> D-serine [periplasm]

980. d_Serine transport via proton symport, periplasmatic
   H+ [periplasm] + D-serine [periplasm] <-> H+ [cytosol] + D-serine [cytosol]

981. L-serine diffusion extracellular to periplasm
   L-serine [extracellular space] <-> L-serine [periplasm]

982. Major Facilitator (Mfs) Tcdb:2.A.18.8.1, periplasmatic
   H+ [periplasm] + L-serine [periplasm] -> H+ [cytosol] + L-serine [cytosol]

983. Major Facilitator (Mfs) Tcdb:2.A.1.44.1, periplasmatic
   L-serine [periplasm] <-> L-serine [cytosol]

984. Nw 1689 Acyl Glucuronide diffusion extracellular to periplasm
   Nw 1689 Acyl Glucuronide [extracellular space] <-> Nw 1689 Acyl Glucuronide [periplasm]

985. Glucuronate transport in via proton symport Nw 1689 Acyl Glucuronide, periplasmatic
   H+ [periplasm] + Nw 1689 Acyl Glucuronide [periplasm] -> H+ [cytosol] + Nw 1689 Acyl Glucuronide [cytosol]

986. beta-glucuronidase reaction product export Nw 1689 (N-Dealkylated Safinamide), periplasmatic
   Nw 1689 (N-Dealkylated Safinamide) [cytosol] -> Nw 1689 (N-Dealkylated Safinamide) [periplasm]

987. Nw 1689 (N-Dealkylated Safinamide) diffusion extracellular to periplasm
   Nw 1689 (N-Dealkylated Safinamide) [extracellular space] <-> Nw 1689 (N-Dealkylated Safinamide) [periplasm]

988. Sulfathiazole Glucuronide diffusion extracellular to periplasm
   Sulfathiazole Glucuronide [extracellular space] <-> Sulfathiazole Glucuronide [periplasm]

989. Glucuronate transport in via proton symport Sulfathiazole Glucuronide, periplasmatic
   H+ [periplasm] + Sulfathiazole Glucuronide [periplasm] -> H+ [cytosol] + Sulfathiazole Glucuronide [cytosol]

990. beta-glucuronidase reaction product export Sulfathiazole, periplasmatic
   Sulfathiazole [cytosol] -> Sulfathiazole [periplasm]

991. Sulfathiazole diffusion extracellular to periplasm
   Sulfathiazole [extracellular space] <-> Sulfathiazole [periplasm]

992. Siroheme diffusion extracellular to periplasm
   Siroheme [extracellular space] <-> Siroheme [periplasm]

993. Siroheme transport via ABC system, periplasmatic
   ATP [cytosol] + H2O [cytosol] + Siroheme [periplasm] -> ADP [cytosol] + H+ [cytosol] + phosphate [cytosol] + Siroheme [cytosol]

994. simvastatin-acyl-glucuronide diffusion extracellular to periplasm
   simvastatin-acyl-glucuronide [extracellular space] <-> simvastatin-acyl-glucuronide [periplasm]

995. Glucuronate transport in via proton symport simvastatin-acyl-glucuronide, periplasmatic
   H+ [periplasm] + simvastatin-acyl-glucuronide [periplasm] -> H+ [cytosol] + simvastatin-acyl-glucuronide [cytosol]

996. 2-Sulfamoylacetylphenol Glucuronide diffusion extracellular to periplasm
   2-Sulfamoylacetylphenol Glucuronide [extracellular space] <-> 2-Sulfamoylacetylphenol Glucuronide [periplasm]

997. Glucuronate transport in via proton symport 2-Sulfamoylacetylphenol Glucuronide, periplasmatic
   H+ [periplasm] + 2-Sulfamoylacetylphenol Glucuronide [periplasm] -> H+ [cytosol] + 2-Sulfamoylacetylphenol Glucuronide [cytosol]

998. beta-glucuronidase reaction product export 2-Sulfamoylacetylphenol, periplasmatic
   2-Sulfamoylacetylphenol [cytosol] -> 2-Sulfamoylacetylphenol [periplasm]

999. 2-Sulfamoylacetylphenol diffusion extracellular to periplasm
   2-Sulfamoylacetylphenol [extracellular space] <-> 2-Sulfamoylacetylphenol [periplasm]

1000. beta-glucuronidase reaction product export simvastatin dihydroxy acid form, periplasmatic
   simvastatin dihydroxy acid form [cytosol] -> simvastatin dihydroxy acid form [periplasm]

1001. simvastatin dihydroxy acid form diffusion extracellular to periplasm
   simvastatin dihydroxy acid form [extracellular space] <-> simvastatin dihydroxy acid form [periplasm]

1002. SN38 glucuronide diffusion extracellular to periplasm
   SN38 glucuronide [extracellular space] <-> SN38 glucuronide [periplasm]

1003. Glucuronate transport in via proton symport SN38 glucuronide, periplasmatic
   H+ [periplasm] + SN38 glucuronide [periplasm] -> H+ [cytosol] + SN38 glucuronide [cytosol]

1004. beta-glucuronidase reaction product export SN-38 (active metabolite of irinotecan), periplasmatic
   SN-38 [cytosol] -> SN-38 [periplasm]

1005. SN-38 diffusion extracellular to periplasm
   SN-38 [extracellular space] <-> SN-38 [periplasm]

1006. sulfate diffusion extracellular to periplasm
   sulfate [extracellular space] <-> sulfate [periplasm]

1007. sulfate transport in via proton symport, periplasmatic
   H+ [periplasm] + sulfate [periplasm] <-> H+ [cytosol] + sulfate [cytosol]

1008. sulfate transport via ABC system, periplasmatic, EC 3.6.3.25
   ATP [cytosol] + H2O [cytosol] + sulfate [periplasm] -> ADP [cytosol] + H+ [cytosol] + phosphate [cytosol] + sulfate [cytosol]

1009. Spermidine diffusion extracellular to periplasm
   Spermidine [extracellular space] <-> Spermidine [periplasm]

1010. spermidine transport via ABC system, periplasmatic, EC 3.6.3.31
   ATP [cytosol] + H2O [cytosol] + Spermidine [periplasm] -> ADP [cytosol] + H+ [cytosol] + phosphate [cytosol] + Spermidine [cytosol]

1011. Sulfinpyrazone Glucuronide diffusion extracellular to periplasm
   Sulfinpyrazone Glucuronide [extracellular space] <-> Sulfinpyrazone Glucuronide [periplasm]

1012. Glucuronate transport in via proton symport Sulfinpyrazone Glucuronide, periplasmatic
   H+ [periplasm] + Sulfinpyrazone Glucuronide [periplasm] -> H+ [cytosol] + Sulfinpyrazone Glucuronide [cytosol]

1013. Sulfinpyrazone Sulfone Glucuronide diffusion extracellular to periplasm
   Sulfinpyrazone Sulfone Glucuronide [extracellular space] <-> Sulfinpyrazone Sulfone Glucuronide [periplasm]

1014. Glucuronate transport in via proton symport Sulfinpyrazone Sulfone Glucuronide, periplasmatic
   H+ [periplasm] + Sulfinpyrazone Sulfone Glucuronide [periplasm] -> H+ [cytosol] + Sulfinpyrazone Sulfone Glucuronide [cytosol]

1015. beta-glucuronidase reaction product export Sulfinpyrazone Sulfone, periplasmatic
   Sulfinpyrazone Sulfone [cytosol] -> Sulfinpyrazone Sulfone [periplasm]

1016. Sulfinpyrazone Sulfone diffusion extracellular to periplasm
   Sulfinpyrazone Sulfone [extracellular space] <-> Sulfinpyrazone Sulfone [periplasm]

1017. beta-glucuronidase reaction product export Sulfinpyrazone, periplasmatic
   Sulfinpyrazone [cytosol] -> Sulfinpyrazone [periplasm]

1018. Sulfinpyrazone diffusion extracellular to periplasm
   Sulfinpyrazone [extracellular space] <-> Sulfinpyrazone [periplasm]

1019. Sitagliptin M3 (Ether Glucuronide Conjugate Of A Hydroxylated Derivative) diffusion extracellular to periplasm
   Sitagliptin M3 (Ether Glucuronide Conjugate Of A Hydroxylated Derivative) [extracellular space] <-> Sitagliptin M3 (Ether Glucuronide Conjugate Of A Hydroxylated Derivative) [periplasm]

1020. Glucuronate transport in via proton symport Sitagliptin M3 (Ether Glucuronide Conjugate Of A Hydroxylated Derivative), periplasm... <Preview truncated at 128 characters>
   H+ [periplasm] + Sitagliptin M3 (Ether Glucuronide Conjugate Of A Hydroxylated Derivative) [periplasm] -> H+ [cytosol] + Sitagliptin M3 (Ether Glucuronide Conjugate Of A Hydroxylated Derivative) [cytosol]

1021. Sitagliptin M4 (N-Carbomyl Glucuronide Conjugate) diffusion extracellular to periplasm
   Sitagliptin M4 (N-Carbomyl Glucuronide Conjugate) [extracellular space] <-> Sitagliptin M4 (N-Carbomyl Glucuronide Conjugate) [periplasm]

1022. Glucuronate transport in via proton symport Sitagliptin M4 (N-Carbomyl Glucuronide Conjugate), periplasmatic
   H+ [periplasm] + Sitagliptin M4 (N-Carbomyl Glucuronide Conjugate) [periplasm] -> H+ [cytosol] + Sitagliptin M4 (N-Carbomyl Glucuronide Conjugate) [cytosol]

1023. beta-glucuronidase reaction product export Sitagliptin, periplasmatic
   Sitagliptin [cytosol] -> Sitagliptin [periplasm]

1024. Sitagliptin diffusion extracellular to periplasm
   Sitagliptin [extracellular space] <-> Sitagliptin [periplasm]

1025. Stachyose diffusion extracellular to periplasm
   Stachyose [extracellular space] <-> Stachyose [periplasm]

1026. stachyose transport via ABC system (import), periplasmatic
   ATP [cytosol] + H2O [cytosol] + Stachyose [periplasm] -> ADP [cytosol] + H+ [cytosol] + phosphate [cytosol] + Stachyose [cytosol]

1027. Sucrose diffusion extracellular to periplasm
   Sucrose [extracellular space] <-> Sucrose [periplasm]

1028. sucrose transport via PEP:Pyr PTS, periplasmatic
   Phosphoenolpyruvate [cytosol] + Sucrose [periplasm] -> Pyruvate [cytosol] + Sucrose 6-phosphate [cytosol]

1029. sulfoacetate diffusion extracellular to periplasm
   sulfoacetate [extracellular space] <-> sulfoacetate [periplasm]

1030. sulfoacetate transport via ABC system, periplasmatic
   ATP [cytosol] + H2O [cytosol] + sulfoacetate [periplasm] -> ADP [cytosol] + H+ [cytosol] + phosphate [cytosol] + sulfoacetate [cytosol]

1031. S-4-Hydroxywarfarin Glucuronate diffusion extracellular to periplasm
   S-4-Hydroxywarfarin Glucuronate [extracellular space] <-> S-4-Hydroxywarfarin Glucuronate [periplasm]

1032. Glucuronate transport in via proton symport S-4-Hydroxywarfarin Glucuronate, periplasmatic
   S-4-Hydroxywarfarin Glucuronate [periplasm] + H+ [periplasm] -> S-4-Hydroxywarfarin Glucuronate [cytosol] + H+ [cytosol]

1033. beta-glucuronidase reaction product export S-4-Hydroxywarfarin, periplasmatic
   S-4-Hydroxywarfarin [cytosol] -> S-4-Hydroxywarfarin [periplasm]

1034. S-4-Hydroxywarfarin diffusion extracellular to periplasm
   S-4-Hydroxywarfarin [extracellular space] <-> S-4-Hydroxywarfarin [periplasm]

1035. S-6-Hydroxywarfarin Glucuronate diffusion extracellular to periplasm
   S-6-Hydroxywarfarin Glucuronate [extracellular space] <-> S-6-Hydroxywarfarin Glucuronate [periplasm]

1036. Glucuronate transport in via proton symport S-6-Hydroxywarfarin Glucuronate, periplasmatic
   S-6-Hydroxywarfarin Glucuronate [periplasm] + H+ [periplasm] -> S-6-Hydroxywarfarin Glucuronate [cytosol] + H+ [cytosol]

1037. beta-glucuronidase reaction product export S-6-Hydroxywarfarin, periplasmatic
   S-6-Hydroxywarfarin [cytosol] -> S-6-Hydroxywarfarin [periplasm]

1038. S-6-Hydroxywarfarin diffusion extracellular to periplasm
   S-6-Hydroxywarfarin [extracellular space] <-> S-6-Hydroxywarfarin [periplasm]

1039. D-Tagaturonate diffusion extracellular to periplasm
   D-Tagaturonate [extracellular space] <-> D-Tagaturonate [periplasm]

1040. D-Tagaturonate transport via ABC system, periplasmatic
   ATP [cytosol] + H2O [cytosol] + D-Tagaturonate [periplasm] -> ADP [cytosol] + H+ [cytosol] + phosphate [cytosol] + D-Tagaturonate [cytosol]

1041. N-(2-Methyl-3-Chlorophenyl)-Anthranilic Acid diffusion extracellular to periplasm
   N-(2-Methyl-3-Chlorophenyl)-Anthranilic Acid [extracellular space] <-> N-(2-Methyl-3-Chlorophenyl)-Anthranilic Acid [periplasm]

1042. Glucuronate transport in via proton symport N-(2-Methyl-3-Chlorophenyl)-Anthranilic Acid, periplasmatic
   H+ [periplasm] + N-(2-Methyl-3-Chlorophenyl)-Anthranilic Acid [periplasm] -> H+ [cytosol] + N-(2-Methyl-3-Chlorophenyl)-Anthranilic Acid [cytosol]

1043. Taurine diffusion extracellular to periplasm
   Taurine [extracellular space] <-> Taurine [periplasm]

1044. taurine transport via ABC system, periplasmatic, EC 3.6.3.36
   ATP [cytosol] + H2O [cytosol] + Taurine [periplasm] -> ADP [cytosol] + H+ [cytosol] + phosphate [cytosol] + Taurine [cytosol]

1045. Taurocholate diffusion extracellular to periplasm
   taurocholate [extracellular space] <-> taurocholate [periplasm]

1046. taurochenodeoxycholate diffusion extracellular to periplasm
   taurochenodeoxycholate [extracellular space] <-> taurochenodeoxycholate [periplasm]

1047. Taurodeoxycholic acid diffusion extracellular to periplasm
   Taurodeoxycholic acid [extracellular space] <-> Taurodeoxycholic acid [periplasm]

1048. Troglitazone Glucuronide diffusion extracellular to periplasm
   Troglitazone Glucuronide [extracellular space] <-> Troglitazone Glucuronide [periplasm]

1049. Glucuronate transport in via proton symport Troglitazone Glucuronide, periplasmatic
   H+ [periplasm] + Troglitazone Glucuronide [periplasm] -> H+ [cytosol] + Troglitazone Glucuronide [cytosol]

1050. beta-glucuronidase reaction product export Troglitazone, periplasmatic
   Troglitazone [cytosol] -> Troglitazone [periplasm]

1051. Troglitazone diffusion extracellular to periplasm
   Troglitazone [extracellular space] <-> Troglitazone [periplasm]

1052. Tetrahydrofolate secretion, periplasmatic
   5,6,7,8-Tetrahydrofolate [cytosol] -> 5,6,7,8-Tetrahydrofolate [periplasm]

1053. 5,6,7,8-Tetrahydrofolate diffusion extracellular to periplasm
   5,6,7,8-Tetrahydrofolate [extracellular space] <-> 5,6,7,8-Tetrahydrofolate [periplasm]

1054. Thiamin diffusion extracellular to periplasm
   Thiamin [extracellular space] <-> Thiamin [periplasm]

1055. thiamine transport via ABC system, periplasmatic
   ATP [cytosol] + H2O [cytosol] + Thiamin [periplasm] -> ADP [cytosol] + H+ [cytosol] + phosphate [cytosol] + Thiamin [cytosol]

1056. Thiamine export via diffusion, periplasmatic
   Thiamin [cytosol] -> Thiamin [periplasm]

1057. L-threonine diffusion extracellular to periplasm
   L-threonine [extracellular space] <-> L-threonine [periplasm]

1058. L-threonine reversible transport via proton symport, periplasmatic
   H+ [periplasm] + L-threonine [periplasm] <-> H+ [cytosol] + L-threonine [cytosol]

1059. beta-glucuronidase reaction product export thiomethyl-sulphoxide-conjugate-acetaminophen, periplasmatic
   thiomethyl-sulphoxide-conjugate-acetaminophen [cytosol] -> thiomethyl-sulphoxide-conjugate-acetaminophen [periplasm]

1060. thiomethyl-sulphoxide-conjugate-acetaminophen diffusion extracellular to periplasm
   thiomethyl-sulphoxide-conjugate-acetaminophen [extracellular space] <-> thiomethyl-sulphoxide-conjugate-acetaminophen [periplasm]

1061. Thymidine diffusion extracellular to periplasm
   Thymidine [extracellular space] <-> Thymidine [periplasm]

1062. Thymidine Transport in via Proton Symport Reversible, periplasmatic
   H+ [periplasm] + Thymidine [periplasm] <-> H+ [cytosol] + Thymidine [cytosol]

1063. Thymidine Transport in via Sodium Symport, periplasmatic
   Sodium [periplasm] + Thymidine [periplasm] -> Sodium [cytosol] + Thymidine [cytosol]

1064. beta-glucuronidase reaction product export Tolfenamic Acid 1A, periplasmatic
   Tolfenamic Acid 1A [cytosol] -> Tolfenamic Acid 1A [periplasm]

1065. Tolfenamic Acid 1A diffusion extracellular to periplasm
   Tolfenamic Acid 1A [extracellular space] <-> Tolfenamic Acid 1A [periplasm]

1066. beta-glucuronidase reaction product export Tolfenamic Acid 1B, periplasmatic
   Tolfenamic Acid 1B [cytosol] -> Tolfenamic Acid 1B [periplasm]

1067. Tolfenamic Acid 1B diffusion extracellular to periplasm
   Tolfenamic Acid 1B [extracellular space] <-> Tolfenamic Acid 1B [periplasm]

1068. beta-glucuronidase reaction product export Tolfenamic Acid 1X, periplasmatic
   Tolfenamic Acid 1X [cytosol] -> Tolfenamic Acid 1X [periplasm]

1069. Tolfenamic Acid 1X diffusion extracellular to periplasm
   Tolfenamic Acid 1X [extracellular space] <-> Tolfenamic Acid 1X [periplasm]

1070. beta-glucuronidase reaction product export Tolfenamic Acid 2A, periplasmatic
   Tolfenamic Acid 2A [cytosol] -> Tolfenamic Acid 2A [periplasm]

1071. Tolfenamic Acid 2A diffusion extracellular to periplasm
   Tolfenamic Acid 2A [extracellular space] <-> Tolfenamic Acid 2A [periplasm]

1072. beta-glucuronidase reaction product export Tolfenamic Acid 2, periplasmatic
   Tolfenamic Acid 2 [cytosol] -> Tolfenamic Acid 2 [periplasm]

1073. Tolfenamic Acid 2 diffusion extracellular to periplasm
   Tolfenamic Acid 2 [extracellular space] <-> Tolfenamic Acid 2 [periplasm]

1074. beta-glucuronidase reaction product export Tolfenamic Acid 3, periplasmatic
   Tolfenamic Acid 3 [cytosol] -> Tolfenamic Acid 3 [periplasm]

1075. Tolfenamic Acid 3 diffusion extracellular to periplasm
   Tolfenamic Acid 3 [extracellular space] <-> Tolfenamic Acid 3 [periplasm]

1076. beta-glucuronidase reaction product export Tolfenamic Acid 4, periplasmatic
   Tolfenamic Acid 4 [cytosol] -> Tolfenamic Acid 4 [periplasm]

1077. Tolfenamic Acid 4 diffusion extracellular to periplasm
   Tolfenamic Acid 4 [extracellular space] <-> Tolfenamic Acid 4 [periplasm]

1078. N-(2-Hydroxymethyl-3-Chlorophenyl)-Anthranilic Acid  diffusion extracellular to periplasm
   N-(2-Hydroxymethyl-3-Chlorophenyl)-Anthranilic Acid [extracellular space] <-> N-(2-Hydroxymethyl-3-Chlorophenyl)-Anthranilic Acid [periplasm]

1079. Glucuronate transport in via proton symport N-(2-Hydroxymethyl-3-Chlorophenyl)-Anthranilic Acid, periplasmatic
   H+ [periplasm] + N-(2-Hydroxymethyl-3-Chlorophenyl)-Anthranilic Acid [periplasm] -> H+ [cytosol] + N-(2-Hydroxymethyl-3-Chlorophenyl)-Anthranilic Acid [cytosol]

1080. N-(2-Hydroxymethyl-3-Chloro-4-Hydroxyphenyl)-Anthranilic Acid  diffusion extracellular to periplasm
   N-(2-Hydroxymethyl-3-Chloro-4-Hydroxyphenyl)-Anthranilic Acid [extracellular space] <-> N-(2-Hydroxymethyl-3-Chloro-4-Hydroxyphenyl)-Anthranilic Acid [periplasm]

1081. Glucuronate transport in via proton symport N-(2-Hydroxymethyl-3-Chloro-4-Hydroxyphenyl)-Anthranilic Acid, periplasmatic
   H+ [periplasm] + N-(2-Hydroxymethyl-3-Chloro-4-Hydroxyphenyl)-Anthranilic Acid [periplasm] -> H+ [cytosol] + N-(2-Hydroxymethyl-3-Chloro-4-Hydroxyphenyl)-Anthranilic Acid [cytosol]

1082. N-(2-Formyl-3-Chlorophenyl) Anthranilic Acid  diffusion extracellular to periplasm
   N-(2-Formyl-3-Chlorophenyl) Anthranilic Acid [extracellular space] <-> N-(2-Formyl-3-Chlorophenyl) Anthranilic Acid [periplasm]

1083. Glucuronate transport in via proton symport N-(2-Formyl-3-Chlorophenyl) Anthranilic Acid, periplasmatic
   H+ [periplasm] + N-(2-Formyl-3-Chlorophenyl) Anthranilic Acid [periplasm] -> H+ [cytosol] + N-(2-Formyl-3-Chlorophenyl) Anthranilic Acid [cytosol]

1084. Tolfenamic Acid M4A diffusion extracellular to periplasm
   Tolfenamic Acid M4A [extracellular space] <-> Tolfenamic Acid M4A [periplasm]

1085. Glucuronate transport in via proton symport Tolfenamic Acid M4A, periplasmatic
   H+ [periplasm] + Tolfenamic Acid M4A [periplasm] -> H+ [cytosol] + Tolfenamic Acid M4A [cytosol]

1086. N-(2-Methyl-3- Chloro-4-Hydroxyphenyl)-Anthranilic Acid  diffusion extracellular to periplasm
   N-(2-Methyl-3- Chloro-4-Hydroxyphenyl)-Anthranilic Acid [extracellular space] <-> N-(2-Methyl-3- Chloro-4-Hydroxyphenyl)-Anthranilic Acid [periplasm]

1087. Glucuronate transport in via proton symport N-(2-Methyl-3- Chloro-4-Hydroxyphenyl)-Anthranilic Acid, periplasmatic
   H+ [periplasm] + N-(2-Methyl-3- Chloro-4-Hydroxyphenyl)-Anthranilic Acid [periplasm] -> H+ [cytosol] + N-(2-Methyl-3- Chloro-4-Hydroxyphenyl)-Anthranilic Acid [cytosol]

1088. Tolfenamic Acid M5A diffusion extracellular to periplasm
   Tolfenamic Acid M5A [extracellular space] <-> Tolfenamic Acid M5A [periplasm]

1089. Glucuronate transport in via proton symport Tolfenamic Acid M5A, periplasmatic
   H+ [periplasm] + Tolfenamic Acid M5A [periplasm] -> H+ [cytosol] + Tolfenamic Acid M5A [cytosol]

1090. Tolfenamic Acid M5B diffusion extracellular to periplasm
   Tolfenamic Acid M5B [extracellular space] <-> Tolfenamic Acid M5B [periplasm]

1091. Glucuronate transport in via proton symport Tolfenamic Acid M5B, periplasmatic
   H+ [periplasm] + Tolfenamic Acid M5B [periplasm] -> H+ [cytosol] + Tolfenamic Acid M5B [cytosol]

1092. N-(2-Methyl-3-Chloro-5-Hydroxyphenyl)-Anthranilic Acid  diffusion extracellular to periplasm
   N-(2-Methyl-3-Chloro-5-Hydroxyphenyl)-Anthranilic Acid [extracellular space] <-> N-(2-Methyl-3-Chloro-5-Hydroxyphenyl)-Anthranilic Acid [periplasm]

1093. Glucuronate transport in via proton symport N-(2-Methyl-3-Chloro-5-Hydroxyphenyl)-Anthranilic Acid, periplasmatic
   H+ [periplasm] + N-(2-Methyl-3-Chloro-5-Hydroxyphenyl)-Anthranilic Acid [periplasm] -> H+ [cytosol] + N-(2-Methyl-3-Chloro-5-Hydroxyphenyl)-Anthranilic Acid [cytosol]

1094. beta-glucuronidase reaction product export N-(2-Methyl-3-Chloro-5-Hydroxyphenyl)-Anthranilic Acid, periplasmatic
   N-(2-Methyl-3-Chloro-5-Hydroxyphenyl)-Anthranilic Acid [cytosol] -> N-(2-Methyl-3-Chloro-5-Hydroxyphenyl)-Anthranilic Acid [periplasm]

1095. N-(2-Carboxy-3-Chlorophenyl)-Anthranilic Acid  diffusion extracellular to periplasm
   N-(2-Carboxy-3-Chlorophenyl)-Anthranilic Acid [extracellular space] <-> N-(2-Carboxy-3-Chlorophenyl)-Anthranilic Acid [periplasm]

1096. Glucuronate transport in via proton symport N-(2-Carboxy-3-Chlorophenyl)-Anthranilic Acid, periplasmatic
   H+ [periplasm] + N-(2-Carboxy-3-Chlorophenyl)-Anthranilic Acid [periplasm] -> H+ [cytosol] + N-(2-Carboxy-3-Chlorophenyl)-Anthranilic Acid [cytosol]

1097. N-(2-Methyl-3-Chloro-4-Metoxyphenyl)-Anthranilic Acid  diffusion extracellular to periplasm
   N-(2-Methyl-3-Chloro-4-Metoxyphenyl)-Anthranilic Acid [extracellular space] <-> N-(2-Methyl-3-Chloro-4-Metoxyphenyl)-Anthranilic Acid [periplasm]

1098. Glucuronate transport in via proton symport N-(2-Methyl-3-Chloro-4-Metoxyphenyl)-Anthranilic Acid, periplasmatic
   H+ [periplasm] + N-(2-Methyl-3-Chloro-4-Metoxyphenyl)-Anthranilic Acid [periplasm] -> H+ [cytosol] + N-(2-Methyl-3-Chloro-4-Metoxyphenyl)-Anthranilic Acid [cytosol]

1099. beta-glucuronidase reaction product export Tolfenamic Acid, periplasmatic
   Tolfenamic Acid [cytosol] -> Tolfenamic Acid [periplasm]

1100. Tolfenamic Acid diffusion extracellular to periplasm
   Tolfenamic Acid [extracellular space] <-> Tolfenamic Acid [periplasm]

1101. Telmisartan Glucuronide diffusion extracellular to periplasm
   Telmisartan Glucuronide [extracellular space] <-> Telmisartan Glucuronide [periplasm]

1102. Glucuronate transport in via proton symport Telmisartan Glucuronide, periplasmatic
   H+ [periplasm] + Telmisartan Glucuronide [periplasm] -> H+ [cytosol] + Telmisartan Glucuronide [cytosol]

1103. beta-glucuronidase reaction product export Telmisartan, periplasmatic
   Telmisartan [cytosol] -> Telmisartan [periplasm]

1104. Telmisartan diffusion extracellular to periplasm
   Telmisartan [extracellular space] <-> Telmisartan [periplasm]

1105. beta-glucuronidase reaction product export thiomethyl-conjugate-acetaminophen, periplasmatic
   thiomethyl-conjugate-acetaminophen [cytosol] -> thiomethyl-conjugate-acetaminophen [periplasm]

1106. thiomethyl-conjugate-acetaminophen diffusion extracellular to periplasm
   thiomethyl-conjugate-acetaminophen [extracellular space] <-> thiomethyl-conjugate-acetaminophen [periplasm]

1107. Trimethylamine N-oxide diffusion extracellular to periplasm
   Trimethylamine N-oxide [extracellular space] <-> Trimethylamine N-oxide [periplasm]

1108. trimethylamine diffusion extracellular to periplasm
   trimethylamine [extracellular space] <-> trimethylamine [periplasm]

1109. Tolcapone N-Acetyl Amino Glucuronide diffusion extracellular to periplasm
   Tolcapone N-Acetyl Amino Glucuronide [extracellular space] <-> Tolcapone N-Acetyl Amino Glucuronide [periplasm]

1110. Glucuronate transport in via proton symport Tolcapone N-Acetyl Amino Glucuronide, periplasmatic
   H+ [periplasm] + Tolcapone N-Acetyl Amino Glucuronide [periplasm] -> H+ [cytosol] + Tolcapone N-Acetyl Amino Glucuronide [cytosol]

1111. beta-glucuronidase reaction product export Tolcapone N-Acetyl Amino Metabolite, periplasmatic
   Tolcapone N-Acetyl Amino Metabolite [cytosol] -> Tolcapone N-Acetyl Amino Metabolite [periplasm]

1112. Tolcapone N-Acetyl Amino Metabolite diffusion extracellular to periplasm
   Tolcapone N-Acetyl Amino Metabolite [extracellular space] <-> Tolcapone N-Acetyl Amino Metabolite [periplasm]

1113. Tolcapone Amine Glucuronide diffusion extracellular to periplasm
   Tolcapone Amine Glucuronide [extracellular space] <-> Tolcapone Amine Glucuronide [periplasm]

1114. Glucuronate transport in via proton symport Tolcapone Amine Glucuronide, periplasmatic
   H+ [periplasm] + Tolcapone Amine Glucuronide [periplasm] -> H+ [cytosol] + Tolcapone Amine Glucuronide [cytosol]

1115. beta-glucuronidase reaction product export Tolcapone Amine Derivative, periplasmatic
   Tolcapone Amine Derivative [cytosol] -> Tolcapone Amine Derivative [periplasm]

1116. Tolcapone Amine Derivative diffusion extracellular to periplasm
   Tolcapone Amine Derivative [extracellular space] <-> Tolcapone Amine Derivative [periplasm]

1117. Tolcapone 3-Beta-D-Glucuronide diffusion extracellular to periplasm
   Tolcapone 3-Beta-D-Glucuronide [extracellular space] <-> Tolcapone 3-Beta-D-Glucuronide [periplasm]

1118. Glucuronate transport in via proton symport Tolcapone 3-Beta-D-Glucuronide, periplasmatic
   H+ [periplasm] + Tolcapone 3-Beta-D-Glucuronide [periplasm] -> H+ [cytosol] + Tolcapone 3-Beta-D-Glucuronide [cytosol]

1119. beta-glucuronidase reaction product export Tolcapone?Ñ?è, periplasmatic
   Tolcapone [cytosol] -> Tolcapone [periplasm]

1120. Tolcapone?Ñ?è diffusion extracellular to periplasm
   Tolcapone [extracellular space] <-> Tolcapone [periplasm]

1121. beta-glucuronidase reaction product export Tempol Hydroxylamine, periplasmatic
   Tempol Hydroxylamine [cytosol] -> Tempol Hydroxylamine [periplasm]

1122. Tempol Hydroxylamine diffusion extracellular to periplasm
   Tempol Hydroxylamine [extracellular space] <-> Tempol Hydroxylamine [periplasm]

1123. Tempol 1-O-Glucuronide And 4-O-Glucoside diffusion extracellular to periplasm
   Tempol 1-O-Glucuronide And 4-O-Glucoside [extracellular space] <-> Tempol 1-O-Glucuronide And 4-O-Glucoside [periplasm]

1124. Glucuronate transport in via proton symport Tempol 1-O-Glucuronide And 4-O-Glucoside, periplasmatic
   H+ [periplasm] + Tempol 1-O-Glucuronide And 4-O-Glucoside [periplasm] -> H+ [cytosol] + Tempol 1-O-Glucuronide And 4-O-Glucoside [cytosol]

1125. Tempol 4-O-Glucuronide diffusion extracellular to periplasm
   Tempol 4-O-Glucuronide [extracellular space] <-> Tempol 4-O-Glucuronide [periplasm]

1126. Glucuronate transport in via proton symport Tempol 4-O-Glucuronide, periplasmatic
   H+ [periplasm] + Tempol 4-O-Glucuronide [periplasm] -> H+ [cytosol] + Tempol 4-O-Glucuronide [cytosol]

1127. beta-glucuronidase reaction product export Tempol 4-O-Glucoside, periplasmatic
   Tempol 4-O-Glucoside [cytosol] -> Tempol 4-O-Glucoside [periplasm]

1128. Tempol 4-O-Glucoside diffusion extracellular to periplasm
   Tempol 4-O-Glucoside [extracellular space] <-> Tempol 4-O-Glucoside [periplasm]

1129. Trehalose diffusion extracellular to periplasm
   Trehalose [extracellular space] <-> Trehalose [periplasm]

1130. trehalose transport via PEP:Pyr PTS, periplasmatic, EC 2.7.1.69
   Phosphoenolpyruvate [cytosol] + Trehalose [periplasm] -> Pyruvate [cytosol] + alpha,alpha-Trehalose 6-phosphate [cytosol]

1131. L-tryptophan diffusion extracellular to periplasm
   L-tryptophan [extracellular space] <-> L-tryptophan [periplasm]

1132. L-tryptophan reversible transport via proton symport, periplasmatic
   H+ [periplasm] + L-tryptophan [periplasm] <-> H+ [cytosol] + L-tryptophan [cytosol]

1133. thiomethyl-sulphoxide-acetaminophen-glucuronide diffusion extracellular to periplasm
   thiomethyl-sulphoxide-acetaminophen-glucuronide [extracellular space] <-> thiomethyl-sulphoxide-acetaminophen-glucuronide [periplasm]

1134. Glucuronate transport in via proton symport thiomethyl-sulphoxide-acetaminophen-glucuronide, periplasmatic
   H+ [periplasm] + thiomethyl-sulphoxide-acetaminophen-glucuronide [periplasm] -> H+ [cytosol] + thiomethyl-sulphoxide-acetaminophen-glucuronide [cytosol]

1135. thiosulfate(2-) diffusion extracellular to periplasm
   thiosulfate(2-) [extracellular space] <-> thiosulfate(2-) [periplasm]

1136. thiosulfate transport via ABC system, periplasmatic, EC 3.6.3.25
   ATP [cytosol] + H2O [cytosol] + thiosulfate(2-) [periplasm] -> ADP [cytosol] + H+ [cytosol] + phosphate [cytosol] + thiosulfate(2-) [cytosol]

1137. tetradecanoate (n-C14:0) diffusion extracellular to periplasm
   tetradecanoate (n-C14:0) [extracellular space] <-> tetradecanoate (n-C14:0) [periplasm]

1138. Tetradecanoate transport via proton symport, periplasmatic
   H+ [periplasm] + tetradecanoate (n-C14:0) [periplasm] -> H+ [cytosol] + tetradecanoate (n-C14:0) [cytosol]

1139. L-tyrosine diffusion extracellular to periplasm
   L-tyrosine [extracellular space] <-> L-tyrosine [periplasm]

1140. L-tyrosine reversible transport via proton symport, periplasmatic
   H+ [periplasm] + L-tyrosine [periplasm] <-> H+ [cytosol] + L-tyrosine [cytosol]

1141. uracil diffusion extracellular to periplasm
   uracil [extracellular space] <-> uracil [periplasm]

1142. uracil transport in via proton symport, periplasmatic
   H+ [periplasm] + uracil [periplasm] -> H+ [cytosol] + uracil [cytosol]

1143. Uridine diffusion extracellular to periplasm
   Uridine [extracellular space] <-> Uridine [periplasm]

1144. Uridine Transport in via Proton Symport Reversible, periplasmatic
   H+ [periplasm] + Uridine [periplasm] <-> H+ [cytosol] + Uridine [cytosol]

1145. Uridine Transport in via Sodium Symport, periplasmatic
   Sodium [periplasm] + Uridine [periplasm] -> Sodium [cytosol] + Uridine [cytosol]

1146. L-valine diffusion extracellular to periplasm
   L-valine [extracellular space] <-> L-valine [periplasm]

1147. L-valine transport via ABC system, periplasmatic
   ATP [cytosol] + H2O [cytosol] + L-valine [periplasm] -> ADP [cytosol] + H+ [cytosol] + phosphate [cytosol] + L-valine [cytosol]

1148. L-valine reversible transport via proton symport, periplasmatic
   H+ [periplasm] + L-valine [periplasm] <-> H+ [cytosol] + L-valine [cytosol]

1149. Xanthine diffusion extracellular to periplasm
   Xanthine [extracellular space] <-> Xanthine [periplasm]

1150. xanthine transport in via proton symport, periplasmatic
   H+ [periplasm] + Xanthine [periplasm] -> H+ [cytosol] + Xanthine [cytosol]

1151. xanthosine diffusion extracellular to periplasm
   xanthosine [extracellular space] <-> xanthosine [periplasm]

1152. Xanthosine transport via proton symport (periplasm), periplasmatic
   H+ [periplasm] + xanthosine [periplasm] <-> H+ [cytosol] + xanthosine [cytosol]

1153. aldehydo-D-xylose diffusion extracellular to periplasm
   aldehydo-D-xylose [extracellular space] <-> aldehydo-D-xylose [periplasm]

1154. D-xylose transport via ABC system, periplasmatic
   ATP [cytosol] + H2O [cytosol] + aldehydo-D-xylose [periplasm] -> ADP [cytosol] + H+ [cytosol] + phosphate [cytosol] + aldehydo-D-xylose [cytosol]

1155. D-Xylose Reversible Transport, periplasmatic
   aldehydo-D-xylose [periplasm] <-> aldehydo-D-xylose [cytosol]

1156. Zinc diffusion extracellular to periplasm
   Zinc [extracellular space] <-> Zinc [periplasm]

1157. zinc transport via ABC system, periplasmatic, EC 3.6.3.5
   ATP [cytosol] + H2O [cytosol] + Zinc [periplasm] -> ADP [cytosol] + H+ [cytosol] + phosphate [cytosol] + Zinc [cytosol]